One subsystem of AUG15_reduced_model_CF_WT_P4_Bio143 (LewisLabUCSD/iCHO3K), a genome-scale metabolic model of an organism or community that the file does not name: 29 reactions and 30 genes.

reaction | equation | compartment | EC | gene rule | PMID
5-dehydro-D-gluconate reductase | NADP+ + d-gluconate <-> H+ + NADPH + 5-dehydro-d-gluconate | cytosol | 1.1.1, 1.1.1.69 | - | -
GapFill-R01738 | NAD+ + d-gluconate <-> H+ + NADH + 5-dehydro-d-gluconate | cytosol | - | Akr1b1 or Akr1b8 | -
Gluconokinase | atp c10h12n5o13p3 [cytosol] + d-gluconate [cytosol] <-> H+ [cytosol] + adp c10h12n5o10p2 [cytosol] + 6-phospho-d-gluconate [endoplasmic reticulum] | several | - | Idnk or LOC103158792 | -
phosphogluconate dehydrogenase, endoplasmic reticulum | 6-phospho-d-gluconate + NADP+ -> co2 + NADPH + d-ribulose 5-phosphate(2-) | endoplasmic reticulum | 1.1.1.351, 1.1.1.44 | Pgd | -
D-Ribose-5-phosphate ketol-isomerase Pentose phosphate pathway EC:5.3.1.6 | alpha-d-ribose 5-phosphate <-> d-ribulose 5-phosphate(2-) | endoplasmic reticulum | 5.3.1.6 | LOC100763768 or Rpia or LOC100774704 | -
Deoxyribokinase | atp c10h12n5o13p3 + deoxyribose c5h10o4 -> H+ + adp c10h12n5o10p2 + 2-deoxy-d-ribose 5-phosphate | cytosol | 2.7.1.15 | Rbks | -
deoxyribose-phosphate aldolase | 2-deoxy-d-ribose 5-phosphate -> acetaldehyde + glyceraldehyde 3-phosphate | cytosol | 4.1.2.4 | Dera | -
transaldolase | glyceraldehyde 3-phosphate + sedoheptulose 7-phosphate <-> d-fructose 6-phosphate + d-erythrose 4-phosphate | cytosol | 2.2.1.2 | Taldo1 or LOC100773203 | -
transketolase | d-xylulose 5-phosphate(2-) + d-erythrose 4-phosphate <-> d-fructose 6-phosphate + glyceraldehyde 3-phosphate | cytosol | 2.2.1.1 | Tktl1 or Tkt or Tktl2 | -
transketolase | alpha-d-ribose 5-phosphate + d-xylulose 5-phosphate(2-) <-> glyceraldehyde 3-phosphate + sedoheptulose 7-phosphate | cytosol | 2.2.1.1 | Tktl1 or Tkt or Tktl2 | -
2-Deoxy-D-ribose 1-phosphate 1,5-phosphomutase Pentose phosphate pathway EC:5.4.2.7 | 2-deoxy-d-ribose 1-phosphate <-> 2-deoxy-d-ribose 5-phosphate | cytosol | - | Pgm2 | -
glucose-6-phosphate dehydrogenase, endoplasmic reticulum | d-glucose 6-phosphate + NAD+ <-> H+ + 6-phospho-d-glucono-1,5-lactone + NADH | endoplasmic reticulum | - | H6pd or G6pd | -
glucose 6-phosphate dehydrogenase, endoplasmic reticulum | d-glucose 6-phosphate + NADP+ <-> H+ + 6-phospho-d-glucono-1,5-lactone + NADPH | endoplasmic reticulum | - | H6pd or G6pd | -
6-phosphogluconolactonase, endoplasmic reticulum | h2o + 6-phospho-d-glucono-1,5-lactone -> H+ + 6-phospho-d-gluconate | endoplasmic reticulum | 3.1.1.31 | H6pd | -
Glucose 6-Phosphate Dehydrogenase | 3 NADP+ + 3 d-glucose 6-phosphate -> 3 H+ + 3 NADPH + 3 6-phospho-d-glucono-1,5-lactone | cytosol | 1.1.1.363, 1.1.1.49 | G6pd | -
6-phosphogluconolactonase | h2o + 6-phospho-d-glucono-1,5-lactone -> H+ + 6-phospho-d-gluconate | cytosol | 3.1.1.31 | Pgls | -
GAUGE-R10221 | NAD+ + 6-phospho-d-gluconate <-> NADH + co2 + d-ribulose 5-phosphate(2-) | cytosol | - | Pgd | -
ribulose 5-phosphate 3-epimerase | d-ribulose 5-phosphate(2-) <-> d-xylulose 5-phosphate(2-) | cytosol | 5.1.3.1 | Rpe | -
ribose-5-phosphate isomerase | alpha-d-ribose 5-phosphate <-> d-ribulose 5-phosphate(2-) | cytosol | 5.3.1.6 | LOC100763768 or Rpia or LOC100774704 | -
phosphogluconate dehydrogenase | NADP+ + 6-phospho-d-gluconate -> co2 + NADPH + d-ribulose 5-phosphate(2-) | cytosol | 1.1.1.351, 1.1.1.44 | Pgd | -
L-gulonate 3-dehydrogenase | NAD+ + l-gulonate <-> H+ + NADH + 3-dehydro-l-gulonate | cytosol | 1.1.1.45 | Cryl1 | -
dehydro-L-gulonate decarboxylase | H+ + 3-dehydro-l-gulonate -> co2 + l-xylulose | cytosol | 4.1.1.34 | - | -
xylulose reductase | H+ + NADPH + l-xylulose <-> NADP+ + xylitol c5h12o5 | cytosol | 1.1.1.10 | Dcxr | -
Xylitol:NADP+ Oxidoreductase | H+ + NADPH + aldehydo-d-xylose <-> NADP+ + xylitol c5h12o5 | cytosol | - | Akr1b1 or Akr1b8 or LOC100757262 or LOC100758120 | -
xylitol dehydrogenase (D-xyulose-forming) | NAD+ + xylitol c5h12o5 <-> H+ + NADH + d-xylulose | cytosol | - | - | -
gulonate dehydrogenase, endoplasmic reticulum | H+ + NADPH + d-glucuronate <-> NADP+ + l-gulonate | endoplasmic reticulum | 1.1.1.19, 1.1.1.2 | Akr1a1 | -
phosphopentomutase | alpha-d-ribose 1-phosphate <-> alpha-d-ribose 5-phosphate | cytosol | 5.4.2, 5.4.2.2, 5.4.2.7 | Pgm1 or Pgm2 | -
phosphoribosylpyrophosphate synthetase | atp c10h12n5o13p3 + alpha-d-ribose 5-phosphate <-> amp c10h12n5o7p + H+ + 5-phospho-alpha-d-ribose 1-diphosphate | cytosol | 2.7.6.1 | Prps2 or LOC100759137 or Prps1 or LOC100762070 | -
Gluconokinase | atp c10h12n5o13p3 + d-gluconate -> H+ + adp c10h12n5o10p2 + 6-phospho-d-gluconate | cytosol | - | Idnk or LOC103158792 | -

Genes: Idnk, LOC103158792, Rbks, Dera, H6pd, G6pd, Akr1b1, Akr1b8, Pgd, Cryl1, Akr1a1, LOC100757262, LOC100758120, Pgls, Pgm1, Pgm2, Prps2, LOC100759137, Prps1, LOC100762070, LOC100763768, Rpia, LOC100774704, Rpe, Taldo1, LOC100773203, Tktl1, Tkt, Tktl2, Dcxr

Subsystem: PENTOSE PHOSPHATE PATHWAY